AGORA2 Cutibacterium acnes TypeIA2 P acn17: Reactions with no subsystem
Organism: Cutibacterium acnes TypeIA2 P acn17
23 reactions and 54 genes.

reaction | equation | compartment | EC | gene rule | PMID
ATP synthase (four protons for one ATP) | ADP [cytosol] + 4 proton [extracellular space] + hydrogenphosphate [cytosol] => ATP [cytosol] + Water [cytosol] + 3 proton [cytosol] | several | 3.6.3.14 | TIA2EST22_RS06180 and (WP_014167249.1 or TIA2EST22_RS06170) and TIA2EST22_RS06175 and TIA2EST22_RS06210 and unknown genes and TIA2EST22_RS06185 and TIA2EST22_RS06190 | -
cytochrome-c oxidase (2 protons) | 2 Ferrocytochrome C + 2 proton + 0.5 O2 => 2 Ferricytochrome c + Water | cytosol | 1.9.3.1 | TIA2EST22_RS03550 or TIA2EST22_RS03555 or TIA2EST22_RS03615 | -
cytochrome-c oxidase (H+/e- = 2) | 2 Ferrocytochrome C [cytosol] + 6 proton [cytosol] + 0.5 O2 [cytosol] => 2 Ferricytochrome c [cytosol] + Water [cytosol] + 4 proton [extracellular space] | several | 1.9.3.1 | TIA2EST22_RS03555 and unknown gene and TIA2EST22_RS03615 and TIA2EST22_RS03550 | -
cytochrome oxidase bd (ubiquinol-8: 2 protons) | 2 proton [cytosol] + 0.5 O2 [cytosol] + Ubiquinol-8 [cytosol] => Water [cytosol] + 2 proton [extracellular space] + Ubiquinone-8 [cytosol] | several | 1.10.3.14 | 1114967.3.191.peg or 1114967.3.192_17.peg | -
Fe2 NAD oxidoreductase | 2 Fe2+ + proton + Nicotinamide adenine dinucleotide <=> 2 Fe3+ + Nicotinamide adenine dinucleotide - reduced | cytosol | - | TIA2EST22_RS10500 | -
bio1 | 0.0079397 10-Formyltetrahydrofolate + 0.0079397 2-Demethylmenaquinone 8 + 0.0079397 5-Methyltetrahydrofolate + 0.0079397 acyl carrier protein + 0.0018061 Peptidoglycan polymer (n subunits) + 0.0079397 Adenosylcobalamin + 0.0018061 Anteisoheptadecanoyllipoteichoic acid (n=24), linked, unsubstituted + 0.0018061 Anteisoheptadecanoyllipoteichoic acid (n=24), linked, N-acetyl-D-glucosamine + 0.0018061 Anteisoheptadecanoyllipoteichoic acid (n=24), linked, D-alanine substituted + 0.0018061 Anteisoheptadecanoyllipoteichoic acid (n=24), linked, glucose substituted + 0.26756 L-alanine + 0.0079397 S-Adenosyl-L-methionine + 0.1934 L-arginine + 0.14833 L-asparagine + 0.14833 L-aspartate + 41.2914 ATP + 0.0079397 calcium(2+) + 0.0079397 Chloride + 0.0085871 cardiolipin (tetraoctadecanoyl, n-C18:0) + 0.0085871 cardiolipin (14-methyl-hexadecanoyl, anteiso-C17) + 0.0085871 cardiolipin (15-methyl-hexadecanoyl, iso-C17) + 0.0079397 Coenzyme A + 0.0079397 Co2+ + 0.026124 CTP + 0.0079397 Cu2+ + 0.056954 L-cysteine + 0.010721 dATP + 0.016149 dCTP + 0.016149 dGTP + DNA replication + 0.010721 dTTP + 0.0079397 Flavin adenine dinucleotide oxidized + 0.0079397 Fe2+ + 0.0079397 Fe3+ + 0.261 L-glutamine + 0.261 L-glutamate + 0.40933 Glycine + 0.0018061 glycerol teichoic acid (n=45), linked, unsubstituted + 0.0018061 glycerol teichoic acid (n=45), linked, D-ala substituted + 0.0018061 glycerol teichoic acid (n=45), linked, glucose substituted + 0.0079397 Reduced glutathione + 0.042403 GTP + 41.257 proton + 0.081948 L-histidine + 0.0018061 Isoheptadecanoyllipoteichoic acid (n=24), linked, unsubstituted + 0.0018061 Isoheptadecanoyllipoteichoic acid (n=24), linked, N-acetyl-D-glucosamine + 0.0018061 Isoheptadecanoyllipoteichoic acid (n=24), linked, D-alanine substituted + 0.0018061 Isoheptadecanoyllipoteichoic acid (n=24), linked, glucose substituted + 0.27043 L-isoleucine + 0.0079397 potassium + 0.34746 L-leucine + 0.3237 L-lysine + 0.1135 L-methionine + 0.0079397 magnesium + 0.0079397 Mn2+ + 0.0079397 Menaquinone 8 + 0.0079397 Nicotinamide adenine dinucleotide + 0.0079397 Nicotinamide adenine dinucleotide phosphate + 0.0085871 phosphatidylethanolamine (dioctadecanoyl, n-C18:0) + 0.0085871 Phosphatidylethanolamine (14-methyl-hexadecanoyl, anteiso-C17) + 0.0085871 Phosphatidylethanolamine (15-methyl-hexadecanoyl, iso-C17) + 0.0085871 Phosphatidylglycerol (dioctadecanoyl, n-C18:0) + 0.0085871 Phosphatidylglycerol (14-methyl-hexadecanoyl, anteiso-C17) + 0.0085871 Phosphatidylglycerol (15-methyl-hexadecanoyl, iso-C17) + 0.17619 L-phenylalanine + 0.0079397 Protoheme + 0.16103 L-proline + Protein biosynthesis + 0.0079397 Putrescine + 0.0079397 Pyridoxal 5-phosphate + 0.0079397 Ubiquinone-8 + 0.0079397 Riboflavin + RNA transcription + 0.21675 L-serine + 0.0079397 Siroheme + 0.0079397 sulfate + 0.0079397 Spermidine + 0.0018061 Stearoyllipoteichoic acid (n=24), linked, unsubstituted + 0.0018061 Stearoyllipoteichoic acid (n=24), linked, N-acetyl-D-glucosamine + 0.0018061 Stearoyllipoteichoic acid (n=24), linked, D-alanine substituted + 0.0018061 Stearoyllipoteichoic acid (n=24), linked, glucose substituted + 0.0018061 minor teichoic acid (acetylgalactosamine glucose phosphate, n=30) + 0.0079397 5,6,7,8-Tetrahydrofolate + 0.0079397 Thiamine diphosphate + 0.18684 L-threonine + 0.054496 L-tryptophan + 0.11104 L-tyrosine + 0.0018061 Undecaprenyl diphosphate + 0.001806 UDP-D-glucuronate + 0.028225 UTP + 0.30772 L-valine + 0.0079397 Zinc => 0.0072242 Peptidoglycan polymer (n-1 subunits) + 41.257 ADP + 0.0079397 apoprotein + Produced biomass + 0.0079397 Cobinamide + 0.0079397 5,6-Dimethylbenzimidazole + 45.354 Water + 41.2491 hydrogenphosphate + 0.18489 Diphosphate | cytosol | - | - | -
flavin reductase (NAD) | proton + Nicotinamide adenine dinucleotide - reduced + Riboflavin => Nicotinamide adenine dinucleotide + Reduced riboflavin | cytosol | 1.5.1.36, 1.5.1.41 | TIA2EST22_RS08630 | -
hydrogenase (ubiquinone-8: 2 protons) | Hydrogen [cytosol] + 2 proton [cytosol] + Ubiquinone-8 [cytosol] => 2 proton [extracellular space] + Ubiquinol-8 [cytosol] | several | 1.12.99.6 | unknown gene and TIA2EST22_RS00905 and unknown genes | -
NADH dehydrogenase (ubiquinone-8 ) | proton + Nicotinamide adenine dinucleotide - reduced + Ubiquinone-8 => Nicotinamide adenine dinucleotide + Ubiquinol-8 | cytosol | 1.6.5.3 | WP_002516021.1 or TIA2EST22_RS00795 or WP_002530116.1 or WP_002516075.1 or WP_002522907.1 or WP_002516088.1 | -
NADH dehydrogenase (ubiquinone-8 & 3.5 protons) | 4.5 proton [cytosol] + Nicotinamide adenine dinucleotide - reduced [cytosol] + Ubiquinone-8 [cytosol] => 3.5 proton [extracellular space] + Nicotinamide adenine dinucleotide [cytosol] + Ubiquinol-8 [cytosol] | several | 1.6.5.3 | TIA2EST22_RS09535 and TIA2EST22_RS09510 and (TIA2EST22_RS09390 or TIA2EST22_RS09545) and TIA2EST22_RS09525 and TIA2EST22_RS09530 and (TIA2EST22_RS09515 or TIA2EST22_RS09385) and (TIA2EST22_RS09395 or TIA2EST22_RS09550) and (TIA2EST22_RS09540 or TIA2EST22_RS01425) and TIA2EST22_RS09505 and TIA2EST22_RS09490 and TIA2EST22_RS09555 and TIA2EST22_RS09520 and TIA2EST22_RS09500 and TIA2EST22_RS09495 | -
Nitrate reductase (Ubiquinol-8) | 2 proton [cytosol] + Nitrate [cytosol] + Ubiquinol-8 [cytosol] => Water [cytosol] + 2 proton [extracellular space] + Nitrite [cytosol] + Ubiquinone-8 [cytosol] | several | 1.7.99.4 | 1114967.3.539_3.peg or 1114967.3.540_4.peg or 1114967.3.541_2.peg or 1114967.3.542_1.peg | -
sn-glycerol 3-phosphate:quinone oxidoreductase | Glycerol 3-phosphate + Chinone <=> Dihydroxyacetone phosphate + Hydroquinone | cytosol | - | WP_002516474.1 | -
Cytochrome oxidase, proton pump (Menaquinol) | 4 proton [cytosol] + Menaquinol 8 [cytosol] + 0.5 O2 [cytosol] => Water [cytosol] + 4 proton [extracellular space] + Menaquinone 8 [cytosol] | several | 1.10.3.12 | 1114967.3.749_5.peg or 1114967.3.750_6.peg or 1114967.3.751_8.peg or 1114967.3.762_7.peg | -
NADH dehydrogenase (menaquinone-8 & 0 protons) | proton + Menaquinone 8 + Nicotinamide adenine dinucleotide - reduced => Menaquinol 8 + Nicotinamide adenine dinucleotide | cytosol | 1.6.5.3 | WP_002516088.1 or WP_002530116.1 or WP_002516075.1 or WP_002522907.1 or WP_002516021.1 or TIA2EST22_RS00795 | -
cytochrome oxidase bd (menaquinol-8: 2 protons) | 2 proton [cytosol] + Menaquinol 8 [cytosol] + 0.5 O2 [cytosol] => Water [cytosol] + 2 proton [extracellular space] + Menaquinone 8 [cytosol] | several | 1.10.3.12 | 1114967.3.191.peg or 1114967.3.192_17.peg | -
Dimethyl sulfoxide reductase (Menaquinol 8) | Dimethyl sulfoxide + Menaquinol 8 => Dimethyl sulfide + Water + Menaquinone 8 | cytosol | 1.8.5.3 | TIA2EST22_RS02585 and TIA2EST22_RS02590 and TIA2EST22_RS02580 | -
Dimethyl sulfoxide reductase (Menaquinol) | Dimethyl sulfoxide [extracellular space] + Menaquinol 8 [cytosol] => Dimethyl sulfide [extracellular space] + Water [extracellular space] + Menaquinone 8 [cytosol] | several | - | 1114967.3.547_18.peg or 1114967.3.548_16.peg or 1114967.3.549_13.peg | -
Nitrate reductase (Menaquinol-8) | 2 proton [cytosol] + Menaquinol 8 [cytosol] + Nitrate [cytosol] => Water [cytosol] + 2 proton [extracellular space] + Menaquinone 8 [cytosol] + Nitrite [cytosol] | several | 1.7.99.4 | 1114967.3.539_3.peg or 1114967.3.540_4.peg or 1114967.3.541_2.peg or 1114967.3.542_1.peg | -
Trimethylamine N-oxide reductase (menaquinol 8) | proton + Menaquinol 8 + Trimethylamine N-oxide => Water + Menaquinone 8 + trimethylamine | cytosol | 1.6.6.9 | TIA2EST22_RS02580 and TIA2EST22_RS02585 and TIA2EST22_RS02590 | -
Dimethyl sulfoxide reductase (Demethylmenaquinol 8) | 2-Demethylmenaquinol 8 + Dimethyl sulfoxide => 2-Demethylmenaquinone 8 + Dimethyl sulfide + Water | cytosol | 1.8.5.3 | TIA2EST22_RS02580 and TIA2EST22_RS02590 and TIA2EST22_RS02585 | -
NADH dehydrogenase (demethylmenaquinone-8 & 0 protons) | 2-Demethylmenaquinone 8 + proton + Nicotinamide adenine dinucleotide - reduced => 2-Demethylmenaquinol 8 + Nicotinamide adenine dinucleotide | cytosol | 1.6.5.3 | WP_002522907.1 or WP_002530116.1 or WP_002516075.1 or WP_002516088.1 or TIA2EST22_RS00795 or WP_002516021.1 | -
Dimethyl sulfoxide reductase (2-demethylmenaquinone) | 2-Demethylmenaquinol 8 [cytosol] + Dimethyl sulfoxide [extracellular space] => 2-Demethylmenaquinone 8 [cytosol] + Dimethyl sulfide [extracellular space] + Water [extracellular space] | several | - | 1114967.3.547_18.peg or 1114967.3.548_16.peg or 1114967.3.549_13.peg | -
Trimethylamine N-oxide reductase (demethylmenaquinol 8) | 2-Demethylmenaquinol 8 + proton + Trimethylamine N-oxide => 2-Demethylmenaquinone 8 + Water + trimethylamine | cytosol | 1.6.6.9 | TIA2EST22_RS02585 and TIA2EST22_RS02590 and TIA2EST22_RS02580 | -